The Consensus Genome-Scale Metabolic Model of Yeast (hongzhonglu/digital_cell_course): Histidine metabolism
Organism: Saccharomyces cerevisiae S288C
12 reactions and 9 genes.

- ATP + PRPP -> 5-phosphoribosyl-ATP + diphosphate in the cytoplasm. ATP phosphoribosyltransferase (EC 2.4.2.17), encoded by HIS1.
- 5-phosphoribosyl-ATP + H2O -> 1-(5-phosphoribosyl)-5'-AMP + diphosphate + H+ in the cytoplasm. phosphoribosyl-ATP pyrophosphatase (EC 1.1.1.23, 3.5.4.19, 3.6.1.31), encoded by HIS4.
- 1-(5-phosphoribosyl)-5'-AMP + H2O -> 1-(5-phospho-D-ribosyl)-5-[(5-phospho-D-ribosylamino)methylideneamino]imidazole-4-carboxamide in the cytoplasm. phosphoribosyl-AMP cyclohydrolase (EC 1.1.1.23, 3.5.4.19, 3.6.1.31), encoded by HIS4. PMID 7049842.
- 1-(5-phospho-D-ribosyl)-5-[(5-phospho-D-ribosylamino)methylideneamino]imidazole-4-carboxamide -> 5-[(5-phospho-1-deoxy-D-ribulos-1-ylamino)methylideneamino]-1-(5-phospho-D-ribosyl)imidazole-4-carboxamide in the cytoplasm. 1-(5-phosphoribosyl)-5-[(5-phosphoribosylamino)methylideneamino)imidazole-4-carboxamide isomerase (EC 5.3.1.16), encoded by HIS6.
- 5-[(5-phospho-1-deoxy-D-ribulos-1-ylamino)methylideneamino]-1-(5-phospho-D-ribosyl)imidazole-4-carboxamide + L-glutamine -> AICAR + D-erythro-1-(imidazol-4-yl)glycerol 3-phosphate + H+ + L-glutamate in the cytoplasm. Imidazole-glycerol-3-phosphate synthase (EC 2.4.2.-, 4.1.3.-), encoded by HIS7.
- D-erythro-1-(imidazol-4-yl)glycerol 3-phosphate -> 3-(imidazol-4-yl)-2-oxopropyl dihydrogen phosphate + H2O in the cytoplasm. imidazoleglycerol-phosphate dehydratase (EC 4.2.1.19), encoded by HIS3.
- 3-(imidazol-4-yl)-2-oxopropyl dihydrogen phosphate + L-glutamate -> 2-oxoglutarate + L-histidinol phosphate in the cytoplasm. histidinol-phosphate transaminase (EC 2.6.1.9), encoded by HIS5.
- H2O + L-histidinol phosphate -> L-histidinol + phosphate in the cytoplasm. histidinol-phosphatase (EC 3.1.3.15), encoded by HIS2.
- H2O + L-histidinol + 2 NAD -> 3 H+ + L-histidine + 2 NADH in the cytoplasm. histidinol dehydrogenase (EC 1.1.1.23, 3.5.4.19, 3.6.1.31), encoded by HIS4.
- L-histidine + S-adenosyl-L-methionine -> H+ + N(pros)-methyl-L-histidine + S-adenosyl-L-homocysteine in the cytoplasm. hnRNP arginine N-methyltransferase (EC 2.1.1.-), encoded by HMT1. PMID 8647869. MetaNetX ID curated (PR #220)
- H2O + raffinose -> D-fructose + melibiose in the extracellular. raffinose invertase, no gene assigned. PMID 4967422. model.S(612,2007) curated (PR #222)
- H2O + NAD + Imidazole-4-acetaldehyde <-> 2 H+ + NADH + Imidazole-4-acetate in the cytoplasm. Imidazole acetaldehyde:NAD+ oxidoreductase (EC 1.2.1.3), encoded by HFD1. added after new annotation (PR #142) | model.S(601,3660) curated (PR #222)

Genes: HIS6, HIS1, HIS4, HIS2, HIS5, HMT1, HIS7, HIS3, HFD1